iYL1228 strain model iKP_HM1190, a genome-scale metabolic model of Klebsiella pneumoniae strain iKP_HM1190: subsystems with one or two reactions

1. Glycerol dehydratase, EC 4.2.1.30
   Glycerol -> 3-Hydroxypropanal + H2O  (cytosol)
   Genes: (KPHM_02074 and KPHM_02073 and KPHM_02072) or (KPHM_02693 and KPHM_02694 and KPHM_02692)
2. 1,3-propanediol dehydrogenase, EC 1.1.1.202
   3-Hydroxypropanal + H+ + Nicotinamide adenine dinucleotide - reduced -> 1,3-Propanediol + Nicotinamide adenine dinucleotide  (cytosol)
   Genes: KPHM_02070
Subsystem: Glycerolipid Metabolism

1. L-alanine transaminase, EC 2.6.1.2
   2-Oxoglutarate + L-Alanine <-> L-Glutamate + Pyruvate  (cytosol)
Subsystem: Amino acid, ala

1. Benzoate transport (diffusion)
   Benzoate [extracellular space] <-> Benzoate [cytosol]
   Genes: KPN_SPONT
2. Protoheme transport irreversible out via diffusion (periplasm to extracellular)
   Protoheme C34H30FeN4O4 [periplasm] -> Protoheme C34H30FeN4O4 [extracellular space]
Subsystem: Tranport

1. D-Amino acid dehydrogenase, EC 1.4.99.1
   D-Alanine + Flavin adenine dinucleotide oxidized + H2O -> Flavin adenine dinucleotide reduced + Ammonium + Pyruvate  (cytosol)
   Genes: KPHM_02896
Subsystem: Alanine Aspartate Metabolism

1. Ethanolamine transport via diffusion  extracellular
   Ethanolamine [extracellular space] <-> Ethanolamine [cytosol]
   Genes: KPHM_01804
Subsystem: Transport, Extracellular

1. Glutamine synthetase, EC 6.3.1.2
   ATP C10H12N5O13P3 + L-Glutamate + Ammonium -> ADP C10H12N5O10P2 + L-Glutamine + H+ + Phosphate  (cytosol)
   Genes: KPHM_03839 or KPHM_02429
Subsystem: Glutamate metabolism

1. Glycolate dehydrogenase (NAD), EC 1.1.1.26, 1.1.1.29, 1.1.1.79
   Glyoxylate + H+ + Nicotinamide adenine dinucleotide - reduced -> Glycolate C2H3O3 + Nicotinamide adenine dinucleotide  (cytosol)
   Genes: KPHM_04323 or KPHM_01699
2. Glycolate dehydrogenase (NADP), EC 1.1.1.79
   Glyoxylate + H+ + Nicotinamide adenine dinucleotide phosphate - reduced -> Glycolate C2H3O3 + Nicotinamide adenine dinucleotide phosphate  (cytosol)
   Genes: KPHM_04323 or KPHM_01699
Subsystem: Glyoxylate Metabolism

1. Guanine transport via diffusion (periplasm)
   Guanine [periplasm] <-> Guanine [cytosol]
   Genes: KPHM_00335
Subsystem: Purine Metabolism, Transport

1. Lacaldehyde reductase (R-propane-1,2-diol forming), EC 1.1.1.77
   H+ + D-Lactaldehyde + Nicotinamide adenine dinucleotide - reduced -> (R)-Propane-1,2-diol + Nicotinamide adenine dinucleotide  (cytosol)
   Genes: KPHM_05083
2. Lacaldehyde reductase (S-propane-1,2-diol forming), EC 1.1.1.77
   H+ + L-Lactaldehyde + Nicotinamide adenine dinucleotide - reduced -> (S)-Propane-1,2-diol + Nicotinamide adenine dinucleotide  (cytosol)
   Genes: KPHM_05083
Subsystem: Glycerolipid metabolism

1. Pyrimidine phosphatase, EC 3.1.3.-, 3.1.3.104
   5-Amino-6-(5'-phosphoribitylamino)uracil + H2O -> 4-(1-D-Ribitylamino)-5-aminouracil + Phosphate  (cytosol)
   Genes: KPHM_03941
Subsystem: Riboflavin Metabolism

1. Thymine transport out via proton antiport (periplasm)
   H+ [periplasm] + Thymine C5H6N2O2 [cytosol] -> H+ [cytosol] + Thymine C5H6N2O2 [periplasm]
Subsystem: Nucleotide Metabolism

1. Thiaminase, EC 3.5.99.2
   H2O + Thiamin -> 4-Amino-5-hydroxymethyl-2-methylpyrimidine + 4-Methyl-5-(2-hydroxyethyl)-thiazole + H+  (cytosol)
   Genes: KPHM_00219
Subsystem: Thiamine Metabolism

1. Tryptophan transaminase, EC 2.6.1.27
   2-Oxoglutarate + L-Tryptophan <-> L-Glutamate + Indolepyruvate C11H8NO3  (cytosol)
   Genes: KPHM_03910 or KPHM_03978
Subsystem: Tryptophan metabolism

1. Urease, EC 3.5.1.5
   H2O + 2 H+ + Urea CH4N2O -> CO2 + 2 Ammonium  (cytosol)
   Genes: KPHM_02109 and KPHM_02108 and KPHM_02110
Subsystem: Urea Cycle